A KEGG organism pathway
Organism: Weissella viridescens (Prokaryotes > Bacteria > Bacilli > Weissella)
The steps and any description are KEGG's general ones. This genome's genes are matched to them by orthology.

Reaction sequence 1:
Step 1: UMP <=> UDP. ATP + UMP <=> ADP + UDP (R00158, EC 2.7.4.22). Catalysed by uridylate kinase: IE337_05340.
Step 2: UDP <=> UTP. ATP + UDP <=> ADP + UTP (R00156, EC 2.7.4.6). Catalysed by nucleoside-diphosphate kinase: ndk (IE337_02110).
Step 3: UTP => CTP. ATP + UTP + Ammonia <=> ADP + Orthophosphate + CTP (R00571, EC 6.3.4.2). Catalysed by CTP synthase: IE337_07140. Alternatively: ATP + UTP + L-Glutamine + H2O <=> ADP + Orthophosphate + CTP + L-Glutamate (R00573, EC 6.3.4.2). Catalysed by CTP synthase: IE337_07140.
Step 4: CTP <=> CDP. ATP + CDP <=> ADP + CTP (R00570, EC 2.7.4.6). Catalysed by nucleoside-diphosphate kinase: ndk.

Reaction sequence 2:
Step 1: Pantothenate => D-4'-Phosphopantothenate. ATP + Pantothenate <=> ADP + D-4'-Phosphopantothenate (R03018, EC 2.7.1.33). Catalysed by type I pantothenate kinase: IE337_05500.
Step 2: D-4'-Phosphopantothenate => (R)-4'-Phosphopantothenoyl-L-cysteine. CTP + D-4'-Phosphopantothenate + L-Cysteine <=> CMP + Diphosphate + (R)-4'-Phosphopantothenoyl-L-cysteine (R04231, EC 6.3.2.5). Catalysed by phosphopantothenoylcysteine decarboxylase / phosphopantothenate---cysteine ligase: coaBC (IE337_03190).
Step 3: (R)-4'-Phosphopantothenoyl-L-cysteine => Pantetheine 4'-phosphate. (R)-4'-Phosphopantothenoyl-L-cysteine <=> Pantetheine 4'-phosphate + CO2 (R03269, EC 4.1.1.36). Catalysed by phosphopantothenoylcysteine decarboxylase / phosphopantothenate---cysteine ligase: coaBC.
Step 4: Pantetheine 4'-phosphate => Dephospho-CoA. ATP + Pantetheine 4'-phosphate <=> Diphosphate + Dephospho-CoA (R03035, EC 2.7.7.3). Catalysed by pantetheine-phosphate adenylyltransferase: coaD (IE337_03825).
Step 5: Dephospho-CoA => CoA. ATP + Dephospho-CoA <=> ADP + CoA (R00130, EC 2.7.1.24). Catalysed by dephospho-CoA kinase: IE337_04130.

Reaction sequence 3:
Step 1: IMP => N6-(1,2-Dicarboxyethyl)-AMP. GTP + IMP + L-Aspartate <=> GDP + Orthophosphate + N6-(1,2-Dicarboxyethyl)-AMP (R01135, EC 6.3.4.4). Catalysed by adenylosuccinate synthase: IE337_06855.
Step 2: N6-(1,2-Dicarboxyethyl)-AMP => AMP. N6-(1,2-Dicarboxyethyl)-AMP <=> Fumarate + AMP (R01083, EC 4.3.2.2). Catalysed by adenylosuccinate lyase: purB (IE337_05965).
Step 3: AMP => ADP. ATP + AMP <=> 2 ADP (R00127, EC 2.7.4.3). Catalysed by adenylate kinase: IE337_01010.
Step 4: ADP => ATP. ATP + NDP <=> ADP + Nucleoside triphosphate (R00331, EC 2.7.4.6). Catalysed by nucleoside-diphosphate kinase: ndk.

Reaction sequence 4:
Step 1: Tetrahydrofolate => 5,10-Methylenetetrahydrofolate. 5,10-Methylenetetrahydrofolate + Glycine + H2O <=> Tetrahydrofolate + L-Serine (R00945, EC 2.1.2.1). Catalysed by glycine hydroxymethyltransferase: IE337_00660.
Step 2: 5,10-Methylenetetrahydrofolate <=> 5,10-Methenyltetrahydrofolate. 5,10-Methylenetetrahydrofolate + NADP+ <=> 5,10-Methenyltetrahydrofolate + NADPH (R01220, EC 1.5.1.5). Catalysed by methylenetetrahydrofolate dehydrogenase (NADP+) / methenyltetrahydrofolate cyclohydrolase: IE337_02395.
Step 3: 5,10-Methenyltetrahydrofolate <=> 10-Formyltetrahydrofolate. 5,10-Methenyltetrahydrofolate + H2O <=> 10-Formyltetrahydrofolate + H+ (R01655, EC 3.5.4.9). Catalysed by methylenetetrahydrofolate dehydrogenase (NADP+) / methenyltetrahydrofolate cyclohydrolase: IE337_02395.
Step 4: 10-Formyltetrahydrofolate => Tetrahydrofolate. Tetrahydrofolate + Formate + ATP <=> ADP + Orthophosphate + 10-Formyltetrahydrofolate (R00943, EC 6.3.4.3). Catalysed by formate--tetrahydrofolate ligase: IE337_04030.

Reaction sequence 5 (genes listed for only part of it):
Step 1: Chorismate <=> Isochorismate (R01717, EC 5.4.4.2). Catalysed by menaquinone-specific isochorismate synthase: IE337_02125.
Step 2: Isochorismate => 2-Succinyl-5-enolpyruvyl-6-hydroxy-3-cyclohexene-1-carboxylate. Isochorismate + 2-Oxoglutarate <=> 2-Succinyl-5-enolpyruvyl-6-hydroxy-3-cyclohexene-1-carboxylate + CO2 (R08165, EC 2.2.1.9). Catalysed by 2-succinyl-5-enolpyruvyl-6-hydroxy-3-cyclohexene-1-carboxylate synthase: menD (IE337_02130).
Step 3: 2-Succinyl-5-enolpyruvyl-6-hydroxy-3-cyclohexene-1-carboxylate => (1R,6R)-6-Hydroxy-2-succinylcyclohexa-2,4-diene-1-carboxylate. 2-Succinyl-5-enolpyruvyl-6-hydroxy-3-cyclohexene-1-carboxylate <=> (1R,6R)-6-Hydroxy-2-succinylcyclohexa-2,4-diene-1-carboxylate + Pyruvate (R08166, EC 4.2.99.20). Catalysed by 2-succinyl-6-hydroxy-2,4-cyclohexadiene-1-carboxylate synthase: menH (IE337_02135).
Step 4: (1R,6R)-6-Hydroxy-2-succinylcyclohexa-2,4-diene-1-carboxylate => 2-Succinylbenzoate. 2-Succinylbenzoate + H2O <=> (1R,6R)-6-Hydroxy-2-succinylcyclohexa-2,4-diene-1-carboxylate (R04031, EC 4.2.1.113). Catalysed by o-succinylbenzoate synthase: IE337_02155.
Step 5: 2-Succinylbenzoate => 2-Succinylbenzoyl-CoA. ATP + 2-Succinylbenzoate + CoA <=> AMP + Diphosphate + 2-Succinylbenzoyl-CoA (R04030, EC 6.2.1.26). Catalysed by o-succinylbenzoate---CoA ligase: IE337_00335.
Step 6: 2-Succinylbenzoyl-CoA => 1,4-Dihydroxy-2-naphthoyl-CoA. 2-Succinylbenzoyl-CoA <=> 1,4-Dihydroxy-2-naphthoyl-CoA + H2O (R07263, EC 4.1.3.36). Catalysed by naphthoate synthase: menB (IE337_00330).
Step 7: 1,4-Dihydroxy-2-naphthoyl-CoA => 1,4-Dihydroxy-2-naphthoate. 1,4-Dihydroxy-2-naphthoyl-CoA + H2O <=> 1,4-Dihydroxy-2-naphthoate + CoA (R07262, EC 3.1.2.28). Catalysed by 1,4-dihydroxy-2-naphthoyl-CoA hydrolase: IE337_00325.
Step 8: 1,4-Dihydroxy-2-naphthoate + all-trans-Polyprenyl diphosphate => Demethylmenaquinol. all-trans-Polyprenyl diphosphate + 1,4-Dihydroxy-2-naphthoate <=> Demethylmenaquinol + Diphosphate + CO2 (R10757, EC 2.5.1.74). Catalysed by 1,4-dihydroxy-2-naphthoate polyprenyltransferase: IE337_00215.
Step 9: Demethylmenaquinol => Menaquinol. Reaction R09736. No gene is listed for this step.

Reaction sequence 6:
Step 1: L-Glutamine => Carbamoyl phosphate. 2 ATP + L-Glutamine + HCO3- + H2O <=> 2 ADP + Orthophosphate + L-Glutamate + Carbamoyl phosphate (R00575, EC 6.3.5.5). Catalysed by carbamoyl-phosphate synthase large subunit: IE337_05975, carB (IE337_06315); carbamoyl-phosphate synthase small subunit: IE337_05980, IE337_06320.
Step 2: Carbamoyl phosphate => N-Carbamoyl-L-aspartate. Carbamoyl phosphate + L-Aspartate <=> Orthophosphate + N-Carbamoyl-L-aspartate (R01397, EC 2.1.3.2). Catalysed by aspartate carbamoyltransferase catalytic subunit: IE337_06330.
Step 3: N-Carbamoyl-L-aspartate => (S)-Dihydroorotate. (S)-Dihydroorotate + H2O <=> N-Carbamoyl-L-aspartate (R01993, EC 3.5.2.3). Catalysed by dihydroorotase: IE337_06325.
Step 4: (S)-Dihydroorotate => Orotate. (S)-Dihydroorotate + Fumarate <=> Orotate + Succinate (R01867, EC 1.3.98.1). Catalysed by dihydroorotate dehydrogenase (fumarate): IE337_05655.
Step 5: Orotate + 5-Phospho-alpha-D-ribose 1-diphosphate => Orotidine 5'-phosphate. Orotidine 5'-phosphate + Diphosphate <=> Orotate + 5-Phospho-alpha-D-ribose 1-diphosphate (R01870, EC 2.4.2.10). Catalysed by orotate phosphoribosyltransferase: IE337_06305.
Step 6: Orotidine 5'-phosphate => UMP. Orotidine 5'-phosphate <=> UMP + CO2 (R00965, EC 4.1.1.23). Catalysed by orotidine-5'-phosphate decarboxylase: pyrF (IE337_06310).

Reaction sequence 7 (genes listed for only part of it):
Step 1: Malonyl-[acyl-carrier protein] => Malonyl-[acp] methyl ester. Reaction R09543. No gene is listed for this step.
Step 2: Malonyl-[acp] methyl ester => 3-Ketoglutaryl-[acp] methyl ester. Malonyl-[acp] methyl ester + Malonyl-[acyl-carrier protein] <=> 3-Ketoglutaryl-[acp] methyl ester + CO2 + Acyl-carrier protein (R10115, EC 2.3.1.179). Catalysed by 3-oxoacyl-[acyl-carrier-protein] synthase II: fabF (IE337_03115).
Step 3: 3-Ketoglutaryl-[acp] methyl ester => 3-Hydroxyglutaryl-[acp] methyl ester. 3-Ketoglutaryl-[acp] methyl ester + NADPH + H+ <=> 3-Hydroxyglutaryl-[acp] methyl ester + NADP+ (R10116, EC 1.1.1.100). Catalysed by 3-oxoacyl-[acyl-carrier protein] reductase: fabG (IE337_03110), IE337_05015.
Step 4: 3-Hydroxyglutaryl-[acp] methyl ester => Enoylglutaryl-[acp] methyl ester. 3-Hydroxyglutaryl-[acp] methyl ester <=> Enoylglutaryl-[acp] methyl ester + H2O (R10117, EC 4.2.1.59). Catalysed by 3-hydroxyacyl-[acyl-carrier-protein] dehydratase: fabZ (IE337_03080), fabZ (IE337_03125).
Step 5: Enoylglutaryl-[acp] methyl ester => Glutaryl-[acp] methyl ester. Reaction R10118. No gene is listed for this step.
Step 6: Glutaryl-[acp] methyl ester => 3-Ketopimeloyl-[acp] methyl ester. Glutaryl-[acp] methyl ester + Malonyl-[acyl-carrier protein] <=> 3-Ketopimeloyl-[acp] methyl ester + CO2 + Acyl-carrier protein (R10119, EC 2.3.1.179). Catalysed by 3-oxoacyl-[acyl-carrier-protein] synthase II: fabF.
Step 7: 3-Ketopimeloyl-[acp] methyl ester => 3-Hydroxypimeloyl-[acp] methyl ester. 3-Ketopimeloyl-[acp] methyl ester + NADPH + H+ <=> 3-Hydroxypimeloyl-[acp] methyl ester + NADP+ (R10120, EC 1.1.1.100). Catalysed by 3-oxoacyl-[acyl-carrier protein] reductase: fabG, IE337_05015.
Step 8: 3-Hydroxypimeloyl-[acp] methyl ester => Enoylpimeloyl-[acp] methyl ester. 3-Hydroxypimeloyl-[acp] methyl ester <=> Enoylpimeloyl-[acp] methyl ester + H2O (R10121, EC 4.2.1.59). Catalysed by 3-hydroxyacyl-[acyl-carrier-protein] dehydratase: fabZ.
Step 9: Enoylpimeloyl-[acp] methyl ester => Pimeloyl-[acyl-carrier protein] methyl ester. Reaction R10122. No gene is listed for this step.
Step 10: Pimeloyl-[acyl-carrier protein] methyl ester => Pimeloyl-[acyl-carrier protein]. Reaction R09725. No gene is listed for this step.

Further reactions:
- L-Glutamate => L-Glutamyl-tRNA(Glu). tRNA(Glu) + L-Glutamate + ATP <=> L-Glutamyl-tRNA(Glu) + Diphosphate + AMP (R05578, EC 6.1.1.24). Catalysed by nondiscriminating glutamyl-tRNA synthetase: IE337_01465.
- 5-Amino-6-(5'-phospho-D-ribitylamino)uracil => 5-Amino-6-(1-D-ribitylamino)uracil. 5-Amino-6-(5'-phospho-D-ribitylamino)uracil + H2O <=> 5-Amino-6-(1-D-ribitylamino)uracil + Orthophosphate (R07280, EC 3.1.3.104). Catalysed by 5-amino-6-(5-phospho-D-ribitylamino)uracil phosphatase: IE337_05625.
- D-Ribulose 5-phosphate => L-3,4-Dihydroxybutan-2-one 4-phosphate. D-Ribulose 5-phosphate <=> L-3,4-Dihydroxybutan-2-one 4-phosphate + Formate (R07281, EC 4.1.99.12). Catalysed by 3,4-dihydroxy 2-butanone 4-phosphate synthase: ribB (IE337_04035).
- Riboflavin => FMN. ATP + Riboflavin <=> ADP + FMN (R00549, EC 2.7.1.26). Catalysed by riboflavin kinase / FMN adenylyltransferase: ribF (IE337_03630).
- FMN => FAD. ATP + FMN <=> Diphosphate + FAD (R00161, EC 2.7.7.2). Catalysed by riboflavin kinase / FMN adenylyltransferase: ribF.
- 4-Amino-2-methyl-5-(phosphooxymethyl)pyrimidine => 4-Amino-5-hydroxymethyl-2-methylpyrimidine diphosphate. ATP + 4-Amino-2-methyl-5-(phosphooxymethyl)pyrimidine <=> ADP + 4-Amino-5-hydroxymethyl-2-methylpyrimidine diphosphate (R04509, EC 2.7.4.7). Catalysed by hydroxymethylpyrimidine/phosphomethylpyrimidine kinase: thiD (IE337_00505).
- Nicotinate D-ribonucleotide => Deamino-NAD+. ATP + Nicotinate D-ribonucleotide <=> Diphosphate + Deamino-NAD+ (R03005, EC 2.7.7.18). Catalysed by nicotinate-nucleotide adenylyltransferase: IE337_02330.
- Deamino-NAD+ => NAD+. ATP + Deamino-NAD+ + Ammonia <=> AMP + Diphosphate + NAD+ (R00189, EC 6.3.1.5). Catalysed by NAD+ synthase: nadE (IE337_01065).
- D-Fructose 6-phosphate => D-Mannose 6-phosphate. D-Mannose 6-phosphate <=> D-Fructose 6-phosphate (R00772, EC 5.3.1.8). Catalysed by mannose-6-phosphate isomerase: manA (IE337_00620).
- 7,8-Dihydroneopterin => 6-(Hydroxymethyl)-7,8-dihydropterin. 7,8-Dihydroneopterin <=> Glycolaldehyde + 6-(Hydroxymethyl)-7,8-dihydropterin (R03504, EC 4.1.2.25). Catalysed by 7,8-dihydroneopterin aldolase/epimerase/oxygenase: folB (IE337_04355).
- 6-(Hydroxymethyl)-7,8-dihydropterin => Dihydropteroate. 6-(Hydroxymethyl)-7,8-dihydropterin + 4-Aminobenzoate <=> Dihydropteroate + H2O (R03066, EC 2.5.1.15). Catalysed by dihydropteroate synthase: folP (IE337_04370).
- 6-Hydroxymethyl-7,8-dihydropterin diphosphate => Dihydropteroate. 6-Hydroxymethyl-7,8-dihydropterin diphosphate + 4-Aminobenzoate <=> Diphosphate + Dihydropteroate (R03067, EC 2.5.1.15). Catalysed by dihydropteroate synthase: folP.
- Dihydropteroate => Dihydrofolate. ATP + Dihydropteroate + L-Glutamate <=> ADP + Orthophosphate + Dihydrofolate (R02237, EC 6.3.2.12, 6.3.2.17). Catalysed by dihydrofolate synthase / folylpolyglutamate synthase: IE337_02280, IE337_04365, IE337_05595.
- Dihydrofolate <=> Tetrahydrofolate. Tetrahydrofolate + NAD+ <=> Dihydrofolate + NADH + H+ (R00936, EC 1.5.1.3). Catalysed by dihydrofolate reductase: IE337_05305.
- Dihydrofolate <=> Tetrahydrofolate. Tetrahydrofolate + NADP+ <=> Dihydrofolate + NADPH + H+ (R00939, EC 1.5.1.3). Catalysed by dihydrofolate reductase: IE337_05305.
- D-Glucose 1-phosphate => UDP-glucose. UTP + D-Glucose 1-phosphate <=> Diphosphate + UDP-glucose (R00289, EC 2.7.7.9). Catalysed by UTP--glucose-1-phosphate uridylyltransferase: galU (IE337_06445).
- 2-Dehydropantoate => (R)-Pantoate. (R)-Pantoate + NADP+ <=> 2-Dehydropantoate + NADPH + H+ (R02472, EC 1.1.1.169). Catalysed by 2-dehydropantoate 2-reductase: IE337_06640.
- Thiamine => Thiamin diphosphate. ATP + Thiamine <=> AMP + Thiamin diphosphate (R00619, EC 2.7.6.2). Catalysed by thiamine pyrophosphokinase: IE337_02935.
- L-Valine <=> 3-Methyl-2-oxobutanoic acid. L-Valine + 2-Oxoglutarate <=> 3-Methyl-2-oxobutanoic acid + L-Glutamate (R01214, EC 2.6.1.42). Catalysed by branched-chain amino acid aminotransferase: IE337_07760.
- L-Glutamate => gamma-L-Glutamyl-L-cysteine. ATP + L-Glutamate + L-Cysteine <=> ADP + Orthophosphate + gamma-L-Glutamyl-L-cysteine (R00894, EC 6.3.2.2). Catalysed by glutamate---cysteine ligase: IE337_04710.
- Phylloquinone => Phylloquinol. Phylloquinone + NADH + H+ <=> Phylloquinol + NAD+ (R03816, EC 1.6.5.2). Catalysed by NAD(P)H dehydrogenase (quinone): IE337_01885.
- Menaquinone => Menaquinol. Menaquinone + H+ + NADH <=> Menaquinol + NAD+ (R02964, EC 1.6.5.2). Catalysed by NAD(P)H dehydrogenase (quinone): IE337_01885.
- NAD+ => NADP+. ATP + NAD+ <=> ADP + NADP+ (R00104, EC 2.7.1.23). Catalysed by NAD+ kinase: IE337_03570.
- Dihydrofolate <=> Folate. Dihydrofolate + NAD+ <=> Folate + NADH + H+ (R02235, EC 1.5.1.3). Catalysed by dihydrofolate reductase: IE337_05305.
- Folate => Tetrahydrofolate. Tetrahydrofolate + 2 NAD+ <=> Folate + 2 NADH + 2 H+ (R00937, EC 1.5.1.3). Catalysed by dihydrofolate reductase: IE337_05305.
- Tetrahydrofolate <=> THF-L-glutamate. ATP + Tetrahydrofolate + L-Glutamate <=> ADP + Orthophosphate + THF-L-glutamate (R00942, EC 6.3.2.17). Catalysed by dihydrofolate synthase / folylpolyglutamate synthase: IE337_02280, IE337_04365, IE337_05595.
- Folate => Tetrahydrofolate. Tetrahydrofolate + 2 NADP+ <=> Folate + 2 NADPH + 2 H+ (R00940, EC 1.5.1.3). Catalysed by dihydrofolate reductase: IE337_05305.
- Dihydrofolate <=> Folate. Dihydrofolate + NADP+ <=> Folate + NADPH + H+ (R02236, EC 1.5.1.3). Catalysed by dihydrofolate reductase: IE337_05305.
- 4-Amino-5-hydroxymethyl-2-methylpyrimidine => 4-Amino-2-methyl-5-(phosphooxymethyl)pyrimidine. ATP + 4-Amino-5-hydroxymethyl-2-methylpyrimidine <=> ADP + 4-Amino-2-methyl-5-(phosphooxymethyl)pyrimidine (R03471, EC 2.7.1.49). Catalysed by hydroxymethylpyrimidine/phosphomethylpyrimidine kinase: thiD.
- Pyridoxal <=> Pyridoxal phosphate. ATP + Pyridoxal <=> ADP + Pyridoxal phosphate (R00174, EC 2.7.1.35). Catalysed by pyridoxine kinase: IE337_05155.
- L-Methionine => S-Adenosyl-L-methionine. Orthophosphate + Diphosphate + S-Adenosyl-L-methionine <=> ATP + L-Methionine + H2O (R00177, EC 2.5.1.6). Catalysed by S-adenosylmethionine synthetase: IE337_07400.
- Nicotinate => Nicotinate D-ribonucleotide. Nicotinate D-ribonucleotide + Diphosphate + ADP + Orthophosphate <=> Nicotinate + 5-Phospho-alpha-D-ribose 1-diphosphate + ATP + H2O + H+ (R01724, EC 6.3.4.21). Catalysed by nicotinate phosphoribosyltransferase: IE337_01060.
- Pyridoxine <=> Pyridoxine phosphate. ATP + Pyridoxine <=> ADP + Pyridoxine phosphate (R01909, EC 2.7.1.35). Catalysed by pyridoxine kinase: IE337_05155.
- 7,8-Dihydrobiopterin => Tetrahydrobiopterin. Tetrahydrobiopterin + NADP+ <=> 7,8-Dihydrobiopterin + NADPH + H+ (R11765, EC 1.5.1.3). Catalysed by dihydrofolate reductase: IE337_05305.
- THF-polyglutamate <=> THF-polyglutamate. ATP + THF-polyglutamate(n) + L-Glutamate <=> ADP + Orthophosphate + THF-polyglutamate(n+1) (R04241, EC 6.3.2.17). Catalysed by dihydrofolate synthase / folylpolyglutamate synthase: IE337_02280, IE337_04365, IE337_05595.

This pathway is Biosynthesis of cofactors - Weissella viridescens.
KEGG pathway wvr01240
Class: Pathway map

Modules complete in this genome:
- Adenine ribonucleotide biosynthesis, IMP => ADP,ATP (M00049)
- Pyrimidine ribonucleotide biosynthesis, UMP => UDP/UTP,CDP/CTP (M00052)
- C1-unit interconversion, prokaryotes (M00140)
- Coenzyme A biosynthesis, pantothenate => CoA (M00120)
